One subsystem of 2702.173 (emmamglass/bacterialvaginosis_interactions), a genome-scale metabolic model of Gardnerella vaginalis: 63 reactions and 55 genes.
The model file names no subsystems; reactions are grouped by the subsystem or pathway that their identifiers have in BiGG, VMH, KEGG or MetaCyc, so a group may be only a fragment of its pathway.
Gene identifiers with a prefix, such as pcay:FRD00_13355, appear to be sequence matches in KEGG and can belong to other species.

reaction | equation | compartment | EC | gene rule | PMID
Sulfate Adenylyltransferase | APS + PPi -> Sulfate + ATP | cytosol | 2.7.7.4 | pcay:FRD00_13355 or pmob:HG718_01310 or rpe:RPE_1761 or abq:ABAZ39_06030 or azt:TSH58p_03810 | -
Adenylylsulfate Kinase | ATP + APS <-> 3-phosphoadenylylsulfate + ADP + H+ | cytosol | 2.7.1.25 | pcay:FRD00_13355 or pmob:HG718_01310 or rpe:RPE_1761 or abq:ABAZ39_06030 or azt:TSH58p_03810 | -
P1,P4-Bis(5'-nucleosyl)-tetraphosphate nucleotidohydrolase | XppppX + H2O -> XTP + H+ + XMP | cytosol | 3.6.1.17 | pas:Pars_2202 | -
Gmp Synthetase | XMP + ATP + NH3 -> PPi + AMP + 3 H+ + GMP | cytosol | 6.3.4.1, 6.3.5.2 | gva:HMPREF0424_0626 | -
Guanylate Kinase | GMP + ATP + H+ <-> GDP + ADP | cytosol | 2.7.4.8 | gva:HMPREF0424_0915 | -
5'-AMP nucleotidase | H2O + GMP <-> Phosphate + Guanosine | cytosol | 3.1.3.5 | bana:BARAN1_0251 | -
Guanosine ribohydrolase | Guanosine + H2O <-> Guanine + beta-D-Ribofuranose | cytosol | 3.2.2.1 | gva:HMPREF0424_0319 or gva:HMPREF0424_0577 | -
Guanine Deaminase | Guanine + H2O + H+ -> NH3 + XAN | cytosol | 3.5.4.3 | rru:Rru_A0650 | -
RXN0-363 | Xanthosine + H2O <-> D-Ribose + XAN | cytosol | 3.2.2.1, 3.2.2.8 | gva:HMPREF0424_0319 or gva:HMPREF0424_0577 | -
Xmp:Pyrophosphate Phosphoribosyltransferase | PRPP + XAN -> PPi + H+ + XMP | cytosol | 2.4.2.22, 2.4.2.8 | gva:HMPREF0424_0364 or gva:HMPREF0424_1133 | -
GMP synthase | H2O + ATP + L-Glutamine + XMP -> PPi + AMP + L-Glutamate + 3 H+ + GMP | cytosol | 6.3.5.2 | gva:HMPREF0424_0626 | -
Xanthosine 5'-Phosphate Phosphohydrolase | H2O + XMP -> Phosphate + Xanthosine | cytosol | 3.1.3.5 | bana:BARAN1_0251 | -
IMP dehydrogenase | H2O + NAD + IMP <-> NADH + H+ + XMP | cytosol | 1.1.1.205 | gva:HMPREF0424_0814 or gva:HMPREF0424_1082 | -
Diphosphate 5-Phospho-Alpha-D-Ribosyltransferase | PRPP + Guanine -> PPi + H+ + GMP | cytosol | 2.4.2.22, 2.4.2.7, 2.4.2.8 | gva:HMPREF0424_0834 or gva:HMPREF0424_0364 or syf:Synpcc7942_2454 or gva:HMPREF0424_1133 | -
Inosinase | Inosine + H2O <-> HYXN + beta-D-Ribofuranose | cytosol | 3.2.2.1, 3.2.2.2 | gva:HMPREF0424_0319 or gva:HMPREF0424_0577 | -
Hypoxanthine Phosphoribosyltransferase | PRPP + HYXN -> IMP + PPi + H+ | cytosol | 2.4.2.8 | gva:HMPREF0424_1133 | -
5'-AMP nucleotidase | H2O + IMP <-> Phosphate + Inosine | cytosol | 3.1.3.5, 3.1.3.99 | bana:BARAN1_0251 | -
ADENYLOSUCCINATE-SYNTHASE-RXN | GTP + L-Aspartate + IMP -> Adenylosuccinate + Phosphate + GDP + 2 H+ | cytosol | 6.3.4.4 | gva:HMPREF0424_0115 | -
6-N-(1,2-dicarboxyethyl)AMP AMP-lyase | Adenylosuccinate <-> AMP + Fumarate | cytosol | 4.3.2.2 | gva:HMPREF0424_0707 | -
6-N-(1,2-Dicarboxyethyl)Amp Amp-Lyase | SAICAR <-> Fumarate + AICAR | cytosol | 4.3.2.2 | gva:HMPREF0424_0707 | -
10-Formyltetrahydrofolate:5'-phosphoribosyl-5-amino-4- | 10-Formyltetrahydrofolate + AICAR <-> FAICAR + Tetrahydrofolate | cytosol | 2.1.2.3 | gva:HMPREF0424_0832 | -
Phosphoribosylglycinamide Formyltransferase | 10-Formyltetrahydrofolate + GAR <-> H+ + Tetrahydrofolate + N-Formyl-GAR | cytosol | 2.1.2.2 | gva:HMPREF0424_1029 | -
Phosphoribosylformylglycinamidine Synthase | N-Formyl-GAR + H2O + ATP + L-Glutamine -> 5'-Phosphoribosylformylglycinamidine + ADP + Phosphate + L-Glutamate + H+ | cytosol | 6.3.5.3 | gva:HMPREF0424_1031 | -
Phosphoribosylformylglycinamidine Cyclo-Ligase | ATP + 5'-Phosphoribosylformylglycinamidine <-> AIR + ADP + Phosphate + H+ | cytosol | 6.3.3.1 | gva:HMPREF0424_1033 or clt:CM240_2724 or ruk:A4V00_16220 | -
5-Amino-1-(5-Phospho-D-Ribosyl)Imidazole:Carbon-Dioxide Ligase (Adp-Forming) | ATP + H2CO3 + AIR -> 5-phosphoribosyl-5-carboxyaminoimidazole + ADP + Phosphate + 2 H+ | cytosol | 6.3.4.18 | gva:HMPREF0424_1039 | -
IMP 1,2-hydrolase (decyclizing) | FAICAR -> H2O + IMP | cytosol | 2.1.2.3, 3.5.4.10 | gva:HMPREF0424_0832 | -
N-Ribosyladenine Ribohydrolase | Adenosine + H2O <-> Adenine + beta-D-Ribofuranose | cytosol | 3.2.2.1, 3.2.2.7 | gva:HMPREF0424_0319 or gva:HMPREF0424_0577 | -
ADENPRIBOSYLTRAN-RXN | Adenine + PRPP -> PPi + AMP + H+ | cytosol | 2.4.2.7, 2.4.2.8 | gva:HMPREF0424_0834 or syf:Synpcc7942_2454 or gva:HMPREF0424_1133 | -
Amp Phosphoribohydrolase | H2O + AMP <-> alpha-D-Ribose 5-phosphate + Adenine | cytosol | 3.2.2.4 | xpo:XPG1_2741 | -
XTP pyrophosphohydrolase | XTP + H2O -> PPi + 2 H+ + XMP | cytosol | 3.6.1.-, 3.6.1.19, 3.6.1.66 | cst:CLOST_0588 or gva:HMPREF0424_0340 | -
Bis(5'-Nucleosyl)-Tetraphosphatase (Asymmetrical) | GppppG + H2O -> GTP + H+ + GMP | cytosol | 3.6.1.17 | pas:Pars_2202 | -
1-(5'-Phosphoribosyl)-5-Amino-4-Imidazolecarboxamide:Pyrophosphate Phosphoribosyltransferase | 5-Amino-4-imidazolecarboxyamide + PRPP -> AICAR + PPi + H+ | cytosol | 2.4.2.7 | gva:HMPREF0424_0834 or syf:Synpcc7942_2454 | -
Allantoinase | (S)-(+)-allantoin + H2O -> Allantoate + H+ | cytosol | 3.5.2.5 | gva:HMPREF0424_0775 | -
Allantoate deiminase | H2O + 2 H+ + Allantoate <-> Ureidoglycine + CO2 + NH3 | cytosol | 3.5.3.9 | gva:HMPREF0424_0773 | -
2'-Deoxyguanosine 5'-diphosphate:oxidized-thioredoxin | GDP + trdrd <-> H2O + dGDP + trdox | cytosol | 1.17.4.1 | gva:HMPREF0424_0177 or kcr:Kcr_0134 or jpo:G7058_09485 or gva:HMPREF0424_0176 | -
Dgmp Phosphotransferase | dGMP + ATP + H+ <-> dGDP + ADP | cytosol | 2.7.4.12, 2.7.4.8 | gva:HMPREF0424_0915 | -
dATP:pyruvate O2-phosphotransferase | Phosphoenolpyruvate + H+ + dGDP <-> Pyruvate + dGTP | cytosol | 2.7.1.40 | gva:HMPREF0424_0607 | -
GTP:pyruvate 2-O-phosphotransferase | GDP + Phosphoenolpyruvate + H+ <-> Pyruvate + GTP | cytosol | 2.7.1.40 | gva:HMPREF0424_0607 | -
dATP:pyruvate 2-O-phosphotransferase | Phosphoenolpyruvate + H+ + dADP <-> dATP + Pyruvate | cytosol | 2.7.1.40 | gva:HMPREF0424_0607 | -
dGTP triphosphohydrolase | dGTP + H2O <-> Deoxyguanosine + Triphosphate + H+ | cytosol | 3.1.5.1 | gva:HMPREF0424_1051 | -
2'-Deoxyguanosine 5'-triphosphate diphosphohydrolase | H2O + dGTP -> PPi + 2 H+ + dGMP | cytosol | 3.6.1.-, 3.6.1.19 | cst:CLOST_0588 or gva:HMPREF0424_0340 | -
2'-Deoxyguanosine 5'-monophosphate phosphohydrolase | H2O + dGMP -> Phosphate + Deoxyguanosine | cytosol | 3.1.3.5 | bana:BARAN1_0251 | -
2'-Deoxyadenosine 5'-diphosphate:oxidized-thioredoxin | ADP + trdrd <-> dADP + H2O + trdox | cytosol | 1.17.4.1 | gva:HMPREF0424_0177 or kcr:Kcr_0134 or jpo:G7058_09485 or gva:HMPREF0424_0176 | -
Atp:Damp Phosphotransferase | ATP + H+ + dAMP <-> ADP + dADP | cytosol | 2.7.4.11, 2.7.4.3 | gva:HMPREF0424_0272 | -
3.6.4.9-RXN | H2O + ATP -> ADP + Phosphate + H+ | cytosol | 3.6.1.15, 3.6.1.3, 3.6.1.5 | cki:Calkr_2296 or cmq:B840_02390 or caqa:MICH65_0376 or opr:Ocepr_0567 | -
Gtp Diphosphokinase | ATP + GTP <-> Guanosine 5'-triphosphate,3'-diphosphate + AMP + 2 H+ | cytosol | 2.7.6.5 | gva:HMPREF0424_0704 or gva:HMPREF0424_1091 | -
Guanosine-5'-Triphosphate,3'-Diphosphate Pyrophosphatase | H2O + Guanosine 5'-triphosphate,3'-diphosphate -> Phosphate + H+ + Guanosine 3',5'-bis(diphosphate) | cytosol | 3.6.1.11, 3.6.1.40 | gva:HMPREF0424_0667 | -
Guanosine-3',5'-bis(diphosphate) 3'-pyrophosphohydrolase | Guanosine 3',5'-bis(diphosphate) + H2O -> PPi + GDP | cytosol | 3.1.7.2 | gva:HMPREF0424_0704 | -
Adenylate Cyclase, Nucleus | ATP -> cAMP + PPi + H+ | cytosol | 4.6.1.1 | lfs:HFV01_24045 or ter:Tery_3412 or arp:NIES39_A07050 or aba:Acid345_2395 | -
Guanylate Cyclase, Nucleus | GTP -> cGMP + PPi + H+ | cytosol | 4.6.1.1, 4.6.1.2 | lfs:HFV01_24045 or ter:Tery_3412 or arp:NIES39_A07050 or aba:Acid345_2395 | -
Glutamine Ribosylpyrophosphate 5-Phosphate Amidotransferase | H2O + L-Glutamine + PRPP -> 5-Phosphoribosylamine + PPi + L-Glutamate + H+ | cytosol | 2.4.2.14 | gva:HMPREF0424_1032 | -
Phosphoribosylglycinamide Synthetase | ATP + Glycine + 5-Phosphoribosylamine -> GAR + ADP + Phosphate + H+ | cytosol | 6.3.4.13 | gva:HMPREF0424_1034 | -
2'-Deoxyinosine-5'-triphosphate pyrophosphohydrolase | dITP + H2O -> dIMP + PPi + 2 H+ | cytosol | 3.6.1.-, 3.6.1.19 | cst:CLOST_0588 or gva:HMPREF0424_0340 | -
GTP diphosphohydrolase (diphosphate-forming) | H2O + GTP -> PPi + 2 H+ + GMP | cytosol | 3.6.1.19, 3.6.1.8 | cst:CLOST_0588 or gva:HMPREF0424_0340 | -
Inosine 5'-triphosphate pyrophosphohydrolase | ITP + H2O -> PPi + 2 H+ + IMP | cytosol | 3.6.1.-, 3.6.1.19, 3.6.1.8 | cst:CLOST_0588 or gva:HMPREF0424_0340 | -
5'-Nucleotidase | H2O + AMP -> Phosphate + Adenosine | cytosol | 3.1.3.5 | bana:BARAN1_0251 | -
2'-Deoxyadenosine 5'-monophosphate phosphohydrolase | dAMP + H2O -> Deoxyadenosine + Phosphate | cytosol | 3.1.3.5 | bana:BARAN1_0251 | -
Phosphoribosylaminoimidazole-Succinocarboxamide Synthetase | 5'-Phosphoribosyl-4-carboxy-5-aminoimidazole + ATP + L-Aspartate -> SAICAR + ADP + Phosphate + 2 H+ | cytosol | 6.3.2.6 | gva:HMPREF0424_1030 | -
Adenylokinase | ATP + AMP + H+ <-> 2 ADP | cytosol | 2.7.4.3 | gva:HMPREF0424_0272 | -
APS:ATP adenylyltransferase | ATP + APS -> Sulfate + H+ + AppppA | cytosol | 2.7.7.53 | noy:EXE57_16890 | -
P1,P4-Bis(5'-Adenosyl)-Tetraphosphate Adenylohydrolase | AppppA + H2O <-> ATP + AMP + H+ | cytosol | 3.6.1.17, 3.6.1.61 | pas:Pars_2202 | -
ADP:ATP adenylyltransferase | ATP + ADP -> Phosphate + H+ + AppppA | cytosol | 2.7.7.53 | noy:EXE57_16890 | -
5-carboxyamino-1-(5-phospho-D-ribosyl)imidazole carboxymutase | 5'-Phosphoribosyl-4-carboxy-5-aminoimidazole -> H+ + 5-phosphoribosyl-5-carboxyaminoimidazole | cytosol | 5.4.99.18 | gva:HMPREF0424_1038 | -

Subsystem: Purine metabolism